SRR9206479.asm1 (Gibbons-Lab/2021_microbiome_course_data): genome-scale metabolic model of an organism or community that the file does not name
File SRR9206479.asm1.xml.gz in the GitHub repository Gibbons-Lab/2021_microbiome_course_data.
Description: This model was built with CarveMe version 1.5.1

The model has 2003 reactions, 1245 metabolites and 520 genes. Metabolites by compartment: cytosol 832, periplasm 215, extracellular space 198.
The model file names no subsystems; reactions are grouped by the subsystem or pathway that their identifiers have in BiGG, VMH, KEGG or MetaCyc, so a group may be only a fragment of its pathway.

Subsystems (reactions, genes):
- Exchange and demand reactions: 191, 0
- Transport, Inner Membrane: 153, 46
- Transport: 104, 55
- Nucleotide Salvage Pathway: 102, 45
- Alternate Carbon Metabolism: 94, 75
- Glycerophospholipid metabolism: 94, 12
- Cofactor and Prosthetic Group Biosynthesis: 90, 77
- PHAs Metabolism: 70, 3
- Transport, Outer Membrane Porin: 66, 2
- Inorganic Ion Transport and Metabolism: 51, 35
- Cell Envelope Biosynthesis: 46, 28
- Nucleotide Metabolism: 46, 18
- Transport, extracellular: 32, 20
- Amino Acid Metabolism: 30, 20
- Glycolysis / Gluconeogenesis: 29, 36
- Purine and Pyrimidine Biosynthesis: 28, 28
- Reactions with no subsystem: 27, 21
- Arginine and proline metabolism: 26, 21
- Murein Recycling: 23, 10
- Methionine Metabolism: 23, 12
- Oxidative Phosphorylation: 23, 26
- Transport, Outer Membrane: 22, 7
- Histidine metabolism: 21, 15
- Pyruvate metabolism: 20, 24
- Valine, leucine, and isoleucine metabolism: 20, 15
- Pyrimidine metabolism: 19, 5
- Tyrosine, Tryptophan, and Phenylalanine Metabolism: 18, 16
- Butanoate metabolism: 17, 12
- Membrane Lipid Metabolism: 16, 9
- Folate Metabolism: 16, 15
- Transport, solvent extrusion: 16, 7
- Threonine and Lysine Metabolism: 16, 21
- Fatty Acid Metabolism: 16, 6
- Cysteine Metabolism: 15, 15
- Cofactor and Prosthetic Group Metabolism: 15, 19
- Glycine and Serine Metabolism: 14, 15
- Amino acids and related molecules: 13, 12
- Citric Acid Cycle: 12, 12
- Pentose phosphate pathway: 12, 10
- Xenobiotic tolerance: 11, 3
- Nucleotides and nucleic acids: 10, 6
- ATP-driven transport: 10, 4
- Starch and sucrose metabolism: 10, 11
- Alanine and Aspartate Metabolism: 9, 10
- Central Metabolism: 8, 12
- Purine metabolism: 8, 5
- Polyprenyl Metabolism: 8, 4
- Glutamate metabolism: 8, 10
- Murein Biosynthesis: 8, 5
- Metabolite Repair: 8, 1
- Lysine biosynthesis: 7, 6
- Glycine, serine and threonine metabolism: 7, 9
- NAD Metabolism: 7, 6
- Lipid Metabolism: 7, 4
- Fructose and mannose metabolism: 6, 4
- Carbohydrates and related molecules: 6, 4
- Folate biosynthesis: 6, 3
- Valine, leucine and isoleucine degradation: 6, 3
- Iron uptake and metabolism: 6, 4
- Lipids: 5, 6
- Fatty Acid Degradation: 5, 6
- Nucleotides: 5, 2
- Transport, ABC system: 5, 5
- Nitrogen metabolism: 5, 4
- Methylglyoxal Metabolism: 5, 7
- Aromatic Compound degradation: 5, 2
- Fatty acid activation: 5, 5
- Anaplerotic Reactions: 5, 5
- Propanoate metabolism: 4, 2
- Selenoamino acid metabolism: 4, 3
- Energy Production and Conversion: 4, 3
- Alginate biosynthesis: 4, 2
- Pyrimidine catabolism: 4, 2
- Heavy Metal Tolerance: 4, 2
- Redox Metabolism: 4, 4
- Galactose metabolism: 4, 3
- Glyoxylate and dicarboxylate metabolism: 4, 4
- Fatty acid synthesis: 4, 6
- Terpenoid backbone biosynthesis: 4, 3
- Xylan Metabolism: 4, 2
- Carbohydrate Metabolism: 3, 2
- Pentose and glucuronate interconversions: 3, 2
- Amino acid metabolism: Valine, Leucine and Isoleucine biosynthesis: 3, 2
- Riboflavin metabolism: 3, 4
- Purine metabolism (De novo): 3, 4
- Sulfur metabolism: 3, 1
- Phenylalanine, tyrosine and tryptophan biosynthesis: 3, 2
- Nicotinate and nicotinamide metabolism: 3, 1
- Secondary transporters: 3, 3
- Alternate Carbon and Nitrogen source, D Amino acids Metabolism: 3, 1
- One carbon pool by folate: 3, 5
- Stickland Reaction: 3, 2
- Channel-type facilitator: 3, 6
- Cell Wall/Membrane/Envelope Metabolism: 3, 3
- TCA cycle: 3, 5
- Pantothenate and CoA biosynthesis: 2, 2
- Transport of unknown mechanism: 2, 0
- beta-Alanine metabolism: 2, 3
- ROS Detoxification: 2, 3
- Energy Metabolism: 2, 3
- Glucan Metabolism: 2, 2
- Mannan Metabolism: 2, 1
- Biomass and maintenance functions: 2, 2
- Gluconeogenesis: 2, 1
- Aminosugar metabolism: 2, 3
- Alternate Carbon: 1, 1
- Urea cycle and metabolism of amino groups: 1, 0
- PHB byosynthesis: 1, 1
- Aminosugars metabolism: 1, 0
- Alternate Carbon, Butanediol Metabolism: 1, 1
- Amino acid metabolism: Cysteine and Methionine metabolism: 1, 1
- IMP Biosynthesis: 1, 2
- Glycerolipid metabolism: 1, 3
- Ubiquinone Biosynthesis: 1, 1
- Cofactor and Prosthetic Group Biosynthesis, Pantothenate and CoA Biosynthesis: 1, 1
- Urea cycle/amino group metabolism: 1, 1
- Cell Envelope Biosynthesis, Cellulose Metabolism: 1, 1
- Other Amino Acid Metabolism: 1, 2
- Other function: 1, 1
- Membrane bioenergetics: 1, 2
- Cholesterol metabolism: 1, 3
- Alternate Carbon, Ascorbate and Aldarate Metabolism: 1, 0
- Putative Transporters: 1, 1
- Glyoxylate Metabolism: 1, 1
- Photorespiration/Glyoxylate Degredation: 1, 1
- Glutathione metabolism: 1, 2
- Teichoic acid biosynthesis: 1, 1
- Sulfite metabolism: 1, 0
- Citrate cycle (TCA cycle): 1, 1
- Fatty acid elongation: 1, 5
- Laminarine Metabolism: 1, 2
- Lysine metabolism: 1, 1
- Cofactor and Prosthetic Group Biosynthesis, Terpenoid backbone biosynthesis: 1, 1
- Inositol phosphate metabolism: 1, 0
- Cofactor biosynthesis: Folate biosynthesis: 1, 2
- Other: 1, 0
- Nitrite metabolism: 1, 1
- Ubiquinone and other terpenoid-quinone biosynthesis: 1, 0
- Vitamin B6 metabolism: 1, 0
- Aromatic Compounds Degradation, Phenylacetyl CoA Catabolom: 1, 0
- Vitamins and Cofactor Biosynthesis: 1, 1
- CoA Biosynthesis: 1, 1
- Translation: 1, 1
- PEP-dependent transporter: 1, 1
- Glycogen and sucrose metabolism: 1, 1
- Thiamine metabolism: 1, 0
- Tryptophan metabolism: 1, 2
- Peptidoglycan Metabolism: 1, 1

Biomass reaction Biomass reaction: 0.000223 10-Formyltetrahydrofolate + 0.513689 L-Alanine + 0.000223 S-Adenosyl-L-methionine + 0.295792 L-Arginine + 0.241055 L-Asparagine + 0.241055 L-Aspartate + 54.1248 ATP + 0.005205 Calcium + 0.005205 Chloride + 0.000576 Coenzyme A + 0.0001 Co2+ + 0.133508 CTP + 0.000709 Copper + 0.09158 L-Cysteine + 0.026166 DATP + 0.027017 DCTP + 0.027017 DGTP + 0.026166 DTTP + 0.000223 Flavin adenine dinucleotide oxidized + 0.006715 Fe2+ + 0.007808 Iron (Fe3+) + 0.26316 L-Glutamine + 0.26316 L-Glutamate + 0.612638 Glycine + 0.215096 GTP + 48.6015 H2O + 0.094738 L-Histidine + 0.290529 L-Isoleucine + 0.195193 Potassium + 0.450531 L-Leucine + 0.343161 L-Lysine + 0.153686 L-Methionine + 0.008675 Magnesium + 0.000223 5,10-Methylenetetrahydrofolate + 0.000691 Manganese + 0.0001 Menaquinol 8 + 0.001831 Nicotinamide adenine dinucleotide + 0.000447 Nicotinamide adenine dinucleotide phosphate + 0.185265 L-Phenylalanine + 0.221055 L-Proline + 0.000223 Pyridoxal 5'-phosphate + 0.000223 Riboflavin C17H20N4O6 + 0.215792 L-Serine + 0.004338 Sulfate + 0.000223 5,6,7,8-Tetrahydrofolate + 0.000223 Thiamine diphosphate + 0.253687 L-Threonine + 0.056843 L-Tryptophan + 0.137896 L-Tyrosine + 0.1 Undecaprenyl-diphospho-N-acetylmuramoyl-(N-acetylglucosamine)-L-ala-D-glu-meso-2,6-diaminopimeloyl-D-ala-D-ala + 0.144104 UTP + 0.423162 L-Valine + 0.000341 Zinc => 53.95 ADP + 53.95 H+ + 53.9457 Phosphate + 0.773903 Diphosphate